Citrate cycle (TCA cycle) in Lacticaseibacillus rhamnosus GG
Subsystem of Lactobacillus rhamnosus GG (Tjmoutinho/Lactobacillus), a genome-scale metabolic model of Lacticaseibacillus rhamnosus GG. It holds 3 reactions and 2 genes.
The model file names no subsystems; reactions are grouped by the subsystem or pathway that their identifiers have in BiGG, VMH, KEGG or MetaCyc, so a group may be only a fragment of its pathway.

reaction | equation | compartment | EC | gene rule | PMID
(S)-malate hydro-lyase (fumarate-forming) | L-Malate <-> H2O + Fumarate | cytosol | 4.2.1.2 | 568703_._9_._peg_._2287 | -
3-Carboxy-1-hydroxypropyl-ThPP:lipoamde | Lipoamide + 3-Carboxy-1-hydroxypropyl-ThPP <-> TPP + S-Succinyldihydrolipoamide | cytosol | 1.2.4.2 | 568703_._9_._peg_._502 | -
2-Oxoglutarate:Thiamin diphosphate 2-oxidoreductase(decarboxylating | 2-Oxoglutarate + TPP + H+ -> CO2 + 3-Carboxy-1-hydroxypropyl-ThPP | cytosol | 1.2.4.2 | 568703_._9_._peg_._502 | -

Genes: 568703_._9_._peg_._502, 568703_._9_._peg_._2287